One subsystem of AGORA2 Staphylococcus aureus M0676, a genome-scale metabolic model of Staphylococcus aureus M0676, version 2.01: 3 reactions and 3 genes.

reaction | equation | compartment | EC | gene rule | PMID
L-arabinitol:NADP oxidoreductase | L-arabinitol + NADP+ <-> L-arabinose + H+ + NADPH | cytosol | 1.1.1.21 | U35_RS07395 or U35_RS12425 | -
L-ribulose-5-phosphate 3-epimerase | L-Ribulose 5-phosphate <-> L-Xylulose 5-phosphate | cytosol | 5.1.3.22, 5.-.-.- | 1158691.3.1128_38.peg | -
UDPglucoseNAD+ oxidoreductase | H2O + 2 NAD+ + UDPglucose <-> 3 H+ + 2 NADH + UDP-D-glucuronate | cytosol | 1.1.1.22 | - | -

Subsystem: Pentose and glucuronate interconversions